One subsystem of iPiccel954 (pnnl/p_celeri_GEM), a genome-scale metabolic model of an organism or community that the file does not name: 46 reactions and 32 genes.

1. 4alpha-methylzymosterol-4-carboxylate 3-dehydrogenase (decarboxylating)
   4alpha-Methylzymosterol-4-carboxylate + NADP+ => 3-Keto-4-methylzymosterol + CO2 + NADPH  (cytosol)
   Genes: GENE4067798 or GENE4067702 or NF
   MetaNetX MNXR95038

2. 4alpha-methylzymosterol_reductase
   3-Keto-4-methylzymosterol + 2 H2O + NADP+ <=> 4alpha-Methylzymosterol + NADPH + O2  (cytosol)
   MetaNetX MNXR95040

3. 4alpha-methylzymosterol_demethylase
   4alpha-Methylzymosterol + 2 NADPH + 2 O2 <=> Formate + 2 H2O + 2 NADP+ + Zymosterol  (cytosol)
   MetaNetX MNXR95039

4. cycloeucalenol_synthase
   2 H+ + 24-Methylenecycloartanol + NADPH + 2 O2 <=> Cycloeucalenol + Formate + 2 H2O + NADP+  (cytosol)
   MetaNetX MNXR96960

5. cycloeucalenol_cycloisomerase, EC 5.5.1.9
   Cycloeucalenol <=> Obtusifoliol  (cytosol)
   Genes: GENE4071327
   Rhea 22800, 22801; KEGG R03775; MetaNetX MNXR96959

6. obtusifoliol,NADPH:oxygen oxidoreductase (14-methyl cleaving), EC 1.14.13.70
   3 NADPH + 3 O2 + Obtusifoliol => Formate + 4 H2O + 4alpha-Methyl-5alpha-ergosta-8,14,24(28)-trien-3beta-ol + 3 NADP+  (cytosol)
   Genes: GENE4067466
   Rhea 14917, 14918; KEGG R05731; MetaNetX MNXR102134

7. 4alpha-methyl-5alpha-ergosta-8,14,24(28)-trien-3beta-ol_reductase, EC 1.3.1.70
   4alpha-Methyl-5alpha-ergosta-8,14,24(28)-trien-3beta-ol + NADPH <=> 4alpha-Methylfecosterol + NADP+  (cytosol)
   Genes: GENE4068850
   KEGG R07483; MetaNetX MNXR101468

8. delta8,24-cholestadien-3beta-ol_delta7-delta8-isomerase, EC 5.3.3.5
   Zymosterol => 5alpha-Cholesta-7,24-dien-3beta-ol  (cytosol)
   Genes: GENE4068289 or GENE4068220
   MetaNetX MNXR96688

9. 5alpha-cholesta-7,24-dien-3beta-ol_D24-reductase, EC 1.3.1.72
   5alpha-Cholesta-7,24-dien-3beta-ol + NADPH => Lathosterol + NADP+  (cytosol)
   MetaNetX MNXR96690

10. lathosterol, NADPH:oxygen 5-oxidoreductase, EC 1.14.21.6
   Lathosterol + NADPH + O2 => Cholesta-5,7-dien-3beta-ol + 2 H2O + NADP+  (cytosol)
   Genes: GENE4068406
   MetaNetX MNXR101245

11. vitamin D3 synthesis (non-enzymatic, UV-light requiring)
   Cholesta-5,7-dien-3beta-ol + photon (281 to 306 nm, UVB) => Vitamin D3  (cytosol)
   MetaNetX MNXR105202

12. 7-dehydrodesmosterol_desaturase
   5alpha-Cholesta-7,24-dien-3beta-ol + FAD <=> 7-Dehydrodesmosterol + FADH2  (cytosol)
   MetaNetX MNXR97221

13. 7-dehydroesmosterol_reductase, EC 1.3.1.72
   7-Dehydrodesmosterol + NADPH => Cholesta-5,7-dien-3beta-ol + NADP+  (cytosol)
   MetaNetX MNXR97222

14. desmosterol_desaturase
   7-Dehydrodesmosterol + FADH2 => Desmosterol + FAD  (cytosol)
   MetaNetX MNXR97800

15. desmosterol_reductase, EC 1.3.1.72
   Desmosterol + NADPH => Cholesterol + NADP+  (cytosol)
   MetaNetX MNXR97801

16. zymosterol_reductase, EC 1.3.1.72
   NADPH + Zymosterol => NADP+ + Zymostenol  (cytosol)
   Rhea 36399, 36400; KEGG R07498; MetaNetX MNXR105284

17. 5alpha-cholest-7-en-3beta-ol_delta7-delta8-isomerase, EC 5.3.3.5
   Zymostenol => Lathosterol  (cytosol)
   Genes: GENE4068289 or GENE4068220
   MetaNetX MNXR96687

18. 1-deoxy-D-xylulose-5-phosphate_synthase, EC 2.2.1.7
   D-glyceraldehyde 3-phosphate + Pyruvate => CO2 + 1-Deoxy-D-xylulose 5-phosphate  (chloroplast)
   Genes: GENE4066815
   Rhea 12605, 12606; KEGG R05636; MetaNetX MNXR97831

19. 1-deoxy-D-xylulose-5-phosphate_reductoisomerase, EC 1.1.1.267
   1-Deoxy-D-xylulose 5-phosphate + NADPH <=> 2-C-Methyl-D-erythritol 4-phosphate + NADP+  (chloroplast)
   Genes: GENE4067711
   Rhea 13717, 13718; KEGG R05688; MetaNetX MNXR97830

20. 2-C-methyl-D-erythritol 4-phosphate cytidylyltransferase, EC 2.7.7.60
   2-C-Methyl-D-erythritol 4-phosphate + CTP <=> 4-(Cytidine 5'-diphospho)-2-C-methyl-D-erythritol + Diphosphate  (chloroplast)
   Genes: GENE4067917
   Rhea 13429, 13430; KEGG R05633; MetaNetX MNXR96807

21. 4-(cytidine 5'-diphospho)-2-C-methyl-D-erythritol kinase, EC 2.7.1.148
   4-(Cytidine 5'-diphospho)-2-C-methyl-D-erythritol + ATP => ADP + 2-Phospho-4-(cytidine 5'-diphospho)-2-C-methyl-D-erythritol  (chloroplast)
   Genes: GENE4063096
   Rhea 18437, 18438; KEGG R05634; MetaNetX MNXR96558

22. 2-C-methyl-D-erythritol 2,4-cyclodiphosphate synthase, EC 4.6.1.12
   2-Phospho-4-(cytidine 5'-diphospho)-2-C-methyl-D-erythritol <=> 2-C-Methyl-D-erythritol 2,4-cyclodiphosphate + CMP  (chloroplast)
   Genes: GENE4065411
   Rhea 23864, 23865; KEGG R05637; MetaNetX MNXR101424

23. 4-hydroxy-3-methylbut-2-en-1-yl diphosphate synthase, EC 1.17.4.3
   2-C-Methyl-D-erythritol 2,4-cyclodiphosphate + Protein dithiol <=> 1-Hydroxy-2-methyl-2-butenyl 4-diphosphate + H2O + Protein disulfide  (chloroplast)
   Genes: GENE4063918
   MetaNetX MNXR100590

24. isopentenyl-diphosphate_synthase, EC 1.17.1.2
   1-Hydroxy-2-methyl-2-butenyl 4-diphosphate + NADPH => H2O + Isopentenyl diphosphate + NADP+  (chloroplast)
   Genes: GENE4063772
   MetaNetX MNXR100810

25. farnesyl pyrophosphate synthase, chloroplast, EC 2.5.1.10
   Geranyl diphosphate + Isopentenyl diphosphate => trans,trans-Farnesyl diphosphate + Diphosphate  (chloroplast)
   Genes: GENE4063060
   Rhea 19361, 19362; KEGG R02003; MetaNetX MNXR99634

26. geranylgeranyl diphosphate synthase, EC 2.4.1.213
   trans,trans-Farnesyl diphosphate + Isopentenyl diphosphate => Geranylgeranyl diphosphate + Diphosphate  (chloroplast)
   Genes: GENE4065308 or GENE4064824 or GENE4065319 or GENE4065319 or GENE4064824 or GENE4065308
   MetaNetX MNXR100130

27. geranylgeranyl diphosphate reductase, EC 1.3.1.83
   Geranylgeranyl diphosphate + 3 NADPH => 3 NADP+ + Phytyl diphosphate  (chloroplast)
   Genes: GENE4067777
   Rhea 26229, 26230; KEGG R02063; MetaNetX MNXR100111

28. homogentisate_phytyltransferase, EC 2.5.1.115
   Homogentisate + Phytyl diphosphate => CO2 + 2-Methyl-6-phytylquinol + Diphosphate  (chloroplast)
   Genes: GENE4064096 or GENE4064332 or GENE4064332 or GENE4064096
   Rhea 37975, 37976; KEGG R07500; MetaNetX MNXR100629

29. 2-methyl-6-phytylquinol_methyltransferase, EC 2.1.1.295
   S-Adenosyl-L-methionine + 2-Methyl-6-phytylquinol <=> S-Adenosyl-L-homocysteine + 2,3-Dimethyl-5-phytylquinol  (chloroplast)
   Genes: GENE4067722 or GENE4067722
   Rhea 37979, 37980; KEGG R07501; MetaNetX MNXR101716

30. tocopherol cyclase (gamma), EC 5.5.1.24
   2,3-Dimethyl-5-phytylquinol => gamma-Tocopherol  (chloroplast)
   Genes: GENE4067704
   Rhea 37983, 37984; KEGG R07502; MetaNetX MNXR104748

31. gamma-tocopherol_methyltransferase, EC 2.1.1.95
   S-Adenosyl-L-methionine + gamma-Tocopherol => S-Adenosyl-L-homocysteine + alpha-Tocopherol  (chloroplast)
   Genes: GENE4065669 or GENE4066218
   Rhea 24012, 24013; KEGG R07236; MetaNetX MNXR104912

32. tocopherol cyclase (delta), EC 5.5.1.24
   2-Methyl-6-phytylquinol => delta-Tocopherol  (chloroplast)
   Genes: GENE4067704
   Rhea 37987, 37988; KEGG R07503; MetaNetX MNXR104747

33. delta-tocopherol_methyltransferase, EC 2.1.1.95
   S-Adenosyl-L-methionine + delta-Tocopherol => S-Adenosyl-L-homocysteine + beta-Tocopherol  (chloroplast)
   Genes: GENE4065669 or GENE4066218
   Rhea 37991, 37992; KEGG R07504; MetaNetX MNXR104911

34. beta-tocopherol_methyltransferase
   S-Adenosyl-L-methionine + beta-Tocopherol => S-Adenosyl-L-homocysteine + alpha-Tocopherol  (chloroplast)
   MetaNetX MNXR104910

35. geranyl pyrophosphate synthase, chloroplast, EC 2.5.1.1
   Dimethylallyl diphosphate + Isopentenyl diphosphate => Geranyl diphosphate + Diphosphate  (chloroplast)
   Genes: GENE4065308 or GENE4064824 or GENE4065319 or GENE4065319 or GENE4064824 or GENE4065308
   Rhea 22408, 22409; KEGG R01658; MetaNetX MNXR97512

36. dimethylallyl-diphosphate_synthase, EC 1.17.1.2
   1-Hydroxy-2-methyl-2-butenyl 4-diphosphate + NADPH => Dimethylallyl diphosphate + H2O + NADP+  (chloroplast)
   Genes: GENE4063772
   MetaNetX MNXR97525

37. geranyl pyrophosphate synthase, EC 2.5.1.1
   Dimethylallyl diphosphate + Isopentenyl diphosphate => Geranyl diphosphate + Diphosphate  (cytosol)
   Genes: GENE4065308 or GENE4064824 or GENE4065319 or GENE4065319 or GENE4064824 or GENE4065308
   Rhea 22408, 22409; KEGG R01658; MetaNetX MNXR97512

38. farnesyl pyrophosphate synthase, EC 2.5.1.10
   Geranyl diphosphate + Isopentenyl diphosphate => trans,trans-Farnesyl diphosphate + Diphosphate  (cytosol)
   Genes: GENE4063060
   Rhea 19361, 19362; KEGG R02003; MetaNetX MNXR99634

39. presqualene-diphosphate_synthase, EC 2.5.1.103, 2.5.1.21, 2.5.1.96
   2 trans,trans-Farnesyl diphosphate => Diphosphate + Presqualene diphosphate  (cytosol)
   Genes: GENE4063178 or GENE4063178
   Rhea 22672, 22673; KEGG R00702; MetaNetX MNXR103264

40. squalene_synthase, EC 1.3.1.96, 2.5.1.21
   NADPH + Presqualene diphosphate => NADP+ + Diphosphate + Squalene  (cytosol)
   Genes: GENE4063178 or GENE4063178
   Rhea 22232, 22233; KEGG R02872; MetaNetX MNXR104539

41. squalene_monooxygenase, EC 1.14.13.132, 1.14.14.17, 1.14.99.7
   NADPH + O2 + Squalene <=> H2O + NADP+ + (S)-Squalene-2,3-epoxide  (cytosol)
   Genes: GENE4062542 or GENE4067886
   KEGG R02874; MetaNetX MNXR104447

42. cycloartenol_synthase, EC 5.4.99.8
   (S)-Squalene-2,3-epoxide <=> Cycloartenol  (cytosol)
   Genes: GENE4063737 or GENE4063737
   Rhea 21308, 21309; KEGG R03200; MetaNetX MNXR96454

43. Cycloartenol_24-C-methyltransferase, EC 2.1.1.142, 2.1.1.41
   S-Adenosyl-L-methionine + Cycloartenol => S-Adenosyl-L-homocysteine + 24-Methylenecycloartanol  (cytosol)
   Genes: GENE4063168
   KEGG R07481; MetaNetX MNXR96958

44. lanosterol_synthase, EC 5.4.99.7
   (S)-Squalene-2,3-epoxide <=> Lanosterol  (cytosol)
   Rhea 14621, 14622; KEGG R03199; MetaNetX MNXR101117

45. lanosterol,NADPH:oxygen oxidoreductase (14-methyl cleaving)
   Lanosterol + 3 NADPH + 3 O2 => 4,4-Dimethyl-5alpha-cholesta-8,14,24-trien-3beta-ol + Formate + 4 H2O + 3 NADP+  (cytosol)
   Genes: GENE4067466
   MetaNetX MNXR101115

46. 4,4-dimethyl-5alpha-cholesta-8,24-dien-3beta-ol:NADP+_D14-oxidoreductase
   4,4-Dimethyl-5alpha-cholesta-8,14,24-trien-3beta-ol + NADPH <=> 4,4-dimethyl-5alpha-cholesta-8,24-dien-3beta-ol + NADP+  (cytosol)
   Genes: GENE4068850
   MetaNetX MNXR96383

Subsystem: Biosynthesis of steroids